irreversible_cochliobolus_maize_leaf_community (niazchebuet/mazie_CH): Selenocompound metabolism
Organism: an organism or community that the file does not name
21 reactions and 7 genes.
The model file names no subsystems; reactions are grouped by the subsystem or pathway that their identifiers have in BiGG, VMH, KEGG or MetaCyc, so a group may be only a fragment of its pathway.

1. S-Adenosyl-L-methionine L-methionine S-methyltransferase (R04772[c])
   S-Adenosyl-L-Methionine + L-Selenomethionine => Se-Methylselenomethionine + Adenosyl-Homo-Cys  (cytosol)
   Genes: GRMZM2G098039

2. S-Adenosyl-L-methionine L-methionine S-methyltransferase (R04772[d])
   S-Adenosyl-L-Methionine + L-Selenomethionine => Se-Methylselenomethionine + Adenosyl-Homo-Cys  (d)
   Genes: GRMZM2G098039

3. Selenomethionine tRNAMet ligase (AMP-forming) (R04773[q])
   ATP + Met-tRNAs + L-Selenomethionine => Selenomethionyl-tRNA(Met) + Diphosphate + AMP  (q)
   Genes: GRMZM2G029055 or GRMZM2G143450

4. O-phosphorylhomoserine selenocysteine Se-(3-amino-3-carboxypropyl)transferase|O-phosphorylhomoserine phosphate-lyase (adding selenocysteine) (R04944[c])
   L-Selenocysteine + O-Phosphorylhomoserine => L-Selenocystathionine + Orthophosphate  (cytosol)
   Genes: GRMZM2G113873

5. O-phosphorylhomoserine selenocysteine Se-(3-amino-3-carboxypropyl)transferase|O-phosphorylhomoserine phosphate-lyase (adding selenocysteine) (R04944[d])
   L-Selenocysteine + O-Phosphorylhomoserine => L-Selenocystathionine + Orthophosphate  (d)
   Genes: GRMZM2G113873

6. O4-succinyl-L-homoserine L-selenocysteine Se-(3-amino-3-carboxypropyl)transferase|O-succinyl-L-homoserine succinate-lyase (adding selenocysteine) (R04946[c])
   O-Succinyl-L-Homoserine + L-Selenocysteine => Suc + L-Selenocystathionine  (cytosol)
   Genes: GRMZM2G113873

7. O4-succinyl-L-homoserine L-selenocysteine Se-(3-amino-3-carboxypropyl)transferase|O-succinyl-L-homoserine succinate-lyase (adding selenocysteine) (R04946[d])
   O-Succinyl-L-Homoserine + L-Selenocysteine => Suc + L-Selenocystathionine  (d)
   Genes: GRMZM2G113873

8. ATP selenide, water phosphotransferase (R03595[q])
   Hydrogen Selenide + H2O + ATP => Orthophosphate + AMP + Selenophosphoric Acid  (q)

9. Selenocystathionine L-homocysteine-lyase (deaminating) (R04941[p])
   L-Selenocystathionine + H2O => Pyruvate + Ammonia + Selenohomocysteine  (compartment p)
   Genes: GRMZM2G167156

10. O-phosphorylhomoserine selenocysteine Se-(3-amino-3-carboxypropyl)transferase|O-phosphorylhomoserine phosphate-lyase (adding selenocysteine) (R04944[p])
   O-Phosphorylhomoserine + L-Selenocysteine => Orthophosphate + L-Selenocystathionine  (compartment p)
   Genes: GRMZM2G113873

11. O-phosphorylhomoserine selenocysteine Se-(3-amino-3-carboxypropyl)transferase|O-phosphorylhomoserine phosphate-lyase (adding selenocysteine) (R04944[q])
   O-Phosphorylhomoserine + L-Selenocysteine => Orthophosphate + L-Selenocystathionine  (q)
   Genes: GRMZM2G113873

12. O4-succinyl-L-homoserine L-selenocysteine Se-(3-amino-3-carboxypropyl)transferase|O-succinyl-L-homoserine succinate-lyase (adding selenocysteine) (R04946[p])
   O-Succinyl-L-Homoserine + L-Selenocysteine => Suc + L-Selenocystathionine  (compartment p)
   Genes: GRMZM2G113873

13. O4-succinyl-L-homoserine L-selenocysteine Se-(3-amino-3-carboxypropyl)transferase|O-succinyl-L-homoserine succinate-lyase (adding selenocysteine) (R04946[q])
   O-Succinyl-L-Homoserine + L-Selenocysteine => Suc + L-Selenocystathionine  (q)
   Genes: GRMZM2G113873

14. L-selenocysteine selenide-lyase (L-alanine-forming) (fwd) (R03599[p]_FWD)
   L-Selenocysteine + Donor-H2 => Hydrogen Selenide + Acceptor + L-Alanine  (compartment p)
   Genes: GRMZM2G060470

15. L-selenocysteine selenide-lyase (L-alanine-forming) (rev) (R03599[p]_REV)
   Hydrogen Selenide + Acceptor + L-Alanine => L-Selenocysteine + Donor-H2  (compartment p)
   Genes: GRMZM2G060470

16. L-selenocysteine selenide-lyase (L-alanine-forming) (fwd) (R03599[q]_FWD)
   L-Selenocysteine + Donor-H2 => Acceptor + L-Alanine + Hydrogen Selenide  (q)
   Genes: GRMZM2G060470

17. L-selenocysteine selenide-lyase (L-alanine-forming) (rev) (R03599[q]_REV)
   Acceptor + L-Alanine + Hydrogen Selenide => L-Selenocysteine + Donor-H2  (q)
   Genes: GRMZM2G060470

18. ATP selenate adenylyltransferase (fwd) (R04929[p]_FWD)
   Selenate + ATP => Diphosphate + Adenylylselenate  (compartment p)
   Genes: GRMZM2G149952

19. ATP selenate adenylyltransferase (rev) (R04929[p]_REV)
   Diphosphate + Adenylylselenate => Selenate + ATP  (compartment p)
   Genes: GRMZM2G149952

20. ATP selenate adenylyltransferase (fwd) (R04929[q]_FWD)
   Selenate + ATP => Diphosphate + Adenylylselenate  (q)
   Genes: GRMZM2G149952

21. ATP selenate adenylyltransferase (rev) (R04929[q]_REV)
   Diphosphate + Adenylylselenate => Selenate + ATP  (q)
   Genes: GRMZM2G149952

Genes: GRMZM2G098039, GRMZM2G029055, GRMZM2G143450, GRMZM2G167156, GRMZM2G113873, GRMZM2G060470, GRMZM2G149952